Path2Models BMID000000142492: Tropane, piperidine and pyridine alkaloid biosynthesis
Organism: Mycobacterium smegmatis (strain ATCC 700084 / mc(2)155)
5 reactions and 6 genes.
The model assigns no subsystems; reactions are grouped by the KEGG pathway of their KEGG reaction, so a group may be only a fragment of its pathway. Arrows are two-way because the pipeline did not curate directions.

- 2-oxoglutarate + L-phenylalanine <-> keto-phenylpyruvate + L-glutamate in the intracellular. L-Phenylalanine:2-oxoglutarate aminotransferase (EC 2.6.1.1, 2.6.1.24, 2.6.1.42, 2.6.1.5, 2.6.1.57, 2.6.1.58, 2.6.1.60, 2.6.1.7, 2.6.1.9), encoded by MSMEI_1455 or MSMEI_3124 or MSMEI_6185. KEGG R00694.
- pyruvate + L-phenylalanine <-> keto-phenylpyruvate + L-alanine zwitterion in the intracellular. L-phenylalanine:pyruvate aminotransferase (EC 2.6.1.58), encoded by MSMEI_1455 or MSMEI_3124 or MSMEI_6185. KEGG R00692.
- H2O + L-lysinium(1+) + NAD(+) <-> H(+) + NADH(2-) + NH4(+) + allysine zwitterion in the intracellular. L-Lysine:NAD+ 6-oxidoreductase (deaminating) (EC 1.4.1.18), encoded by MSMEI_1721. KEGG R00446.
- H(+) + NH4(+) + 1-methylpyrrolinium + hydrogen peroxide <-> H(+) + N-methylputrescinium(2+) + dioxygen in the intracellular. primary-amine oxidase (EC 1.4.3.21, 1.4.3.6), encoded by MSMEI_2467 or MSMEI_3757. KEGG R04027.
- H(+) + H2O + dioxygen + cadaverine <-> H(+) + NH4(+) + hydrogen peroxide + 5-aminopentanal in the intracellular. primary-amine oxidase (EC 1.4.3.21), encoded by MSMEI_2467 or MSMEI_3757. KEGG R06740.

Genes: MSMEI_1455, MSMEI_3124, MSMEI_6185, MSMEI_1721, MSMEI_2467, MSMEI_3757